D-Arginine and D-ornithine metabolism in Prochlorococcus marinus (strain NATL1A)
Subsystem of Path2Models BMID000000141506, a genome-scale metabolic model of Prochlorococcus marinus (strain NATL1A). It holds 3 reactions and 1 gene.
The model assigns no subsystems; reactions are grouped by the KEGG pathway of their KEGG reaction, so a group may be only a fragment of its pathway. Arrows are two-way because the pipeline did not curate directions.

reaction | equation | compartment | EC | gene rule | PMID
D-Ornithine:oxygen oxidoreductase (deaminating) | NH4(+) + 5-amino-2-oxopentanoic acid zwitterion + hydrogen peroxide <-> D-ornithinium(1+) + H2O + dioxygen | intracellular | 1.4.3.3 | NATL1_21851 | -
D-Arginine:oxygen oxidoreductase (deaminating) | D-argininium(1+) + H2O + dioxygen <-> 5-guanidino-2-oxopentanoate + NH4(+) + hydrogen peroxide | intracellular | 1.4.3.3 | NATL1_21851 | -
D-Ornithine:2-oxoglutarate aminotransferase | D-ornithinium(1+) + a 2-oxocarboxylate <-> 5-amino-2-oxopentanoic acid zwitterion + a D-amino acid | intracellular | 2.6.1.21 | NATL1_21851 | -